De Novo Triacylglycerol Biosynthesis TG(i-24:0/a-15:0/i-17:0) (SMP0108108, PW109149)

Organism: Rattus norvegicus
Category: Metabolic

Summary
A triglyceride (TG, triacylglycerol, TAG, or triacylglyceride) is an ester derived from glycerol and three fatty acids. Triglycerides are the main constituents of body fat in humans and other animals, as well as vegetable fat. They are also present in the blood to enable the bidirectional transference of adipose fat and blood glucose from the liver, and are a major component of human skin oils (Wikipedia). De novo biosynthesis of triglycerides is also known as the phosphatidic acid pathway, and it is mainly associated with the liver and adipose tissue. All membrane-localized enzymes are coloured dark green in the image. First, dihydroxyacetone phosphate (or glycerone phosphate) from glycolysis is used by the cytosolic enzyme glycerol-3-phosphate dehydrogenase [NAD(+)] to synthesize sn-glycerol 3-phosphate. Second, the mitochondrial outer membrane enzyme glycerol-3-phosphate acyltransferase esterifies an acyl-group to the sn-1 position of sn-glycerol 3-phosphate to form 1-acyl-sn-glycerol 3-phosphate (lysophosphatidic acid or LPA). The next three steps are localized to the endoplasmic reticulum membrane. The enzyme 1-acyl-sn-glycerol-3-phosphate acyltransferase converts LPA into phosphatidic acid (1,2-diacyl-sn-glycerol 3-phosphate) by esterifying an acyl-group to the sn-2 position of the glycerol backbone. Next, magnesium-dependent phosphatidate phosphatase catalyzes the conversion of phosphatidic acid into diacylglycerol. Last, the enzyme diacylglycerol O-acyltransferase synthesizes triacylglycerol from diacylglycerol and a fatty acyl-CoA.

Reactions and transport
1. NADH + Dihydroxyacetone phosphate + Hydrogen Ion => NAD + Glycerol 3-phosphate; catalysed by Glycerol-3-phosphate dehydrogenase [NAD(+)], cytoplasmic (Gpd1l)
2. Isotetracosanoyl-CoA + Glycerol 3-phosphate => Coenzyme A + LPA(i-24:0/0:0); catalysed by Glycerol-3-phosphate acyltransferase 2, mitochondrial (Gpat2)
3. Transport: LPA(i-24:0/0:0) [Mitochondrial Outer Membrane] => LPA(i-24:0/0:0) [Endoplasmic Reticulum Membrane]
4. Anteisopentadecanoyl-CoA + LPA(i-24:0/0:0) => Coenzyme A + PA(i-24:0/a-15:0); catalysed by 1-acylglycerol-3-phosphate O-acyltransferase 1
5. PA(i-24:0/a-15:0) + Water => DG(i-24:0/a-15:0/0:0) + Phosphate; catalysed by Lipin 2
6. Isoheptadecanoyl-CoA + DG(i-24:0/a-15:0/0:0) => Coenzyme A + TG(i-24:0/a-15:0/i-17:0); catalysed by Diacylglycerol O-acyltransferase (Dgat1)

Linked pathways
Glycolysis via Dihydroxyacetone phosphate

Proteins
Glycerol-3-phosphate dehydrogenase [NAD(+)] (Gpd1l, D3ZAP9); Glycerol-3-phosphate acyltransferase 2, mitochondrial (Gpat2, D3ZI76); 1-acylglycerol-3-phosphate O-acyltransferase 1; Lipin 2; Diacylglycerol O-acyltransferase 1 (Dgat1, Q9ERM3)

Metabolites
Anteisopentadecanoyl-CoA; Coenzyme A; DG(i-24:0/a-15:0/0:0); Dihydroxyacetone phosphate; Glycerol 3-phosphate; Hydrogen Ion; Isoheptadecanoyl-CoA; Isotetracosanoyl-CoA; LPA(i-24:0/0:0); NAD; NADH; PA(i-24:0/a-15:0); Phosphate; TG(i-24:0/a-15:0/i-17:0); Water